carveme_model (C-CoMP-STC/GEM-mit1002): Threonine and Lysine Metabolism
Organism: an organism or community that the file does not name
12 reactions and 5 genes.
The model file names no subsystems; reactions are grouped by the subsystem or pathway that their identifiers have in BiGG, VMH, KEGG or MetaCyc, so a group may be only a fragment of its pathway.

reaction | equation | compartment | EC | gene rule | PMID
AOBUTDs: L-2-amino-3-oxobutanoate decarboxylation (spontaneous) | L-2-Amino-3-oxobutanoate + H+ => Aminoacetone + CO2 | cytosol | 1.1.1.381 | none (spontaneous) | -
ASPK: Aspartate kinase | L-Aspartate + ATP <=> 4-Phospho-L-aspartate + ADP | cytosol | 2.7.2.4 | anvio_prot_seqs_756 | -
ASAD: Aspartate-semialdehyde dehydrogenase | L-Aspartate 4-semialdehyde + NADP+ + Phosphate <=> 4-Phospho-L-aspartate + H+ + NADPH | cytosol | 1.2.1.11 | - | -
SDPDS: Succinyl-diaminopimelate desuccinylase | H2O + N-Succinyl-LL-2,6-diaminoheptanedioate => LL-2,6-Diaminoheptanedioate + Succinate | cytosol | 3.5.1.18 | - | -
DAPE: Diaminopimelate epimerase | LL-2,6-Diaminoheptanedioate <=> Meso-2,6-Diaminoheptanedioate | cytosol | 5.1.1.7 | - | -
DAPDC: Diaminopimelate decarboxylase | Meso-2,6-Diaminoheptanedioate + H+ => CO2 + L-Lysine | cytosol | 4.1.1.20 | - | -
SDPTA: Succinyldiaminopimelate transaminase | 2-Oxoglutarate + N-Succinyl-LL-2,6-diaminoheptanedioate <=> L-Glutamate + N-Succinyl-2-L-amino-6-oxoheptanedioate | cytosol | 2.6.1.17 | anvio_prot_seqs_421 | -
HSDy: Homoserine dehydrogenase (NADPH) | L-Homoserine + NADP+ <=> L-Aspartate 4-semialdehyde + H+ + NADPH | cytosol | 1.1.1.3 | - | -
DHDPS: Dihydrodipicolinate synthase | L-Aspartate 4-semialdehyde + Pyruvate => 2,3-Dihydrodipicolinate + 2 H2O + H+ | cytosol | - | anvio_prot_seqs_2122 | -
DHDPRy: Dihydrodipicolinate reductase (NADPH) | 2,3-Dihydrodipicolinate + H+ + NADPH => NADP+ + 2,3,4,5-Tetrahydrodipicolinate | cytosol | 1.3.1.26 | anvio_prot_seqs_1412 | -
THDPS: Tetrahydrodipicolinate succinylase | H2O + Succinyl-CoA + 2,3,4,5-Tetrahydrodipicolinate => CoA + N-Succinyl-2-L-amino-6-oxoheptanedioate | cytosol | 2.3.1.117 | anvio_prot_seqs_975 | -
THRA: Threonine aldolase | L-Threonine => Acetaldehyde + Glycine | cytosol | 4.1.2.48, 4.1.2.5 | - | -